A KEGG organism pathway
Organism: Streptococcus agalactiae NGBS572 (Prokaryotes > Bacteria > Bacilli > Streptococcus)
Projected from a reference pathway through KEGG orthologs, so not all of it need apply to this organism.

Reaction sequence 1
Step 1: L-Glutamate => L-Glutamyl 5-phosphate. ATP + L-Glutamate <=> ADP + L-Glutamyl 5-phosphate (R00239, EC 2.7.2.11). Catalysed by glutamate 5-kinase: EN73_01700.
Step 2: L-Glutamyl 5-phosphate => L-Glutamate 5-semialdehyde. L-Glutamate 5-semialdehyde + Orthophosphate + NADP+ <=> L-Glutamyl 5-phosphate + NADPH + H+ (R03313, EC 1.2.1.41). Catalysed by glutamate-5-semialdehyde dehydrogenase: EN73_01705.
Step 3: L-Glutamate 5-semialdehyde <=> (S)-1-Pyrroline-5-carboxylate. L-Glutamate 5-semialdehyde <=> (S)-1-Pyrroline-5-carboxylate + H2O (R03314). Non-enzymatic.
Step 4: (S)-1-Pyrroline-5-carboxylate <=> L-Proline. L-Proline + NADP+ <=> (S)-1-Pyrroline-5-carboxylate + NADPH + H+ (R01251, EC 1.5.1.2). Catalysed by pyrroline-5-carboxylate reductase: EN73_01145.

Further reactions
(S)-1-Pyrroline-5-carboxylate <=> L-Proline. L-Proline + NAD+ <=> (S)-1-Pyrroline-5-carboxylate + NADH + H+ (R01248, EC 1.5.1.2). Catalysed by pyrroline-5-carboxylate reductase: EN73_01145.
4-Guanidinobutanamide => 4-Guanidinobutanoate. 4-Guanidinobutanamide + H2O <=> 4-Guanidinobutanoate + Ammonia (R03180, EC 3.5.1.4). Catalysed by amidase: EN73_07900, EN73_07270.
L-1-Pyrroline-3-hydroxy-5-carboxylate => Hydroxyproline. Hydroxyproline + NAD+ <=> L-1-Pyrroline-3-hydroxy-5-carboxylate + NADH + H+ (R03291, EC 1.5.1.2). Catalysed by pyrroline-5-carboxylate reductase: EN73_01145.
L-1-Pyrroline-3-hydroxy-5-carboxylate => Hydroxyproline. Hydroxyproline + NADP+ <=> L-1-Pyrroline-3-hydroxy-5-carboxylate + NADPH + H+ (R03293, EC 1.5.1.2). Catalysed by pyrroline-5-carboxylate reductase: EN73_01145.

Name of this pathway: Arginine and proline metabolism - Streptococcus agalactiae NGBS572
KEGG pathway sagg00330
Class: Metabolism > Amino acid metabolism

Modules complete in this genome
Proline biosynthesis, glutamate => proline (M00015)
